Fatty acid metabolism - Candidatus Rickettsia kotlanii
KEGG pathway rkt01212
Organism: Candidatus Rickettsia kotlanii (Prokaryotes > Bacteria > Alphaproteobacteria > Rickettsia)
Genes are placed on KEGG's reference pathway by orthology. The organism may not use every step.
Only part of this genome's gene assignments is listed here.
Class: Pathway map

[Fatty acid biosynthesis, elongation (module M00083, complete in this genome)]
(1) Acetyl-[acyl-carrier protein] + Malonyl-[acyl-carrier protein] => Acetoacetyl-[acp]. Reaction R04355.
(2) Acetoacetyl-[acp] => (3R)-3-Hydroxybutanoyl-[acyl-carrier protein]. (3R)-3-Hydroxybutanoyl-[acyl-carrier protein] + NADP+ <=> Acetoacetyl-[acp] + NADPH + H+ (R04533, EC 1.1.1.100). Catalysed by 3-oxoacyl-[acyl-carrier protein] reductase: fabG (FLA4_02330).
(3) (3R)-3-Hydroxybutanoyl-[acyl-carrier protein] => But-2-enoyl-[acyl-carrier protein]. (3R)-3-Hydroxybutanoyl-[acyl-carrier protein] <=> But-2-enoyl-[acyl-carrier protein] + H2O (R04428, EC 4.2.1.59). Catalysed by 3-hydroxyacyl-[acyl-carrier-protein] dehydratase: fabZ (FLA4_04200).
(4) But-2-enoyl-[acyl-carrier protein] => Butyryl-[acp]. Butyryl-[acp] + NAD+ <=> But-2-enoyl-[acyl-carrier protein] + NADH + H+ (R04429, EC 1.3.1.9). Catalysed by enoyl-[acyl-carrier protein] reductase I: fabI (FLA4_08920). Alternatively: Butyryl-[acp] + NADP+ <=> But-2-enoyl-[acyl-carrier protein] + NADPH + H+ (R04430, EC 1.3.1.10). Catalysed by enoyl-[acyl-carrier protein] reductase I: fabI.
(5) Butyryl-[acp] + Malonyl-[acyl-carrier protein] => 3-Oxohexanoyl-[acp]. Reaction R04952.
(6) 3-Oxohexanoyl-[acp] => (3R)-3-Hydroxyhexanoyl-[acyl-carrier protein]. (3R)-3-Hydroxyhexanoyl-[acyl-carrier protein] + NADP+ <=> 3-Oxohexanoyl-[acp] + NADPH + H+ (R04953, EC 1.1.1.100). Catalysed by 3-oxoacyl-[acyl-carrier protein] reductase: fabG.
(7) (3R)-3-Hydroxyhexanoyl-[acyl-carrier protein] => trans-Hex-2-enoyl-[acp]. (3R)-3-Hydroxyhexanoyl-[acyl-carrier protein] <=> trans-Hex-2-enoyl-[acp] + H2O (R04954, EC 4.2.1.59). Catalysed by 3-hydroxyacyl-[acyl-carrier-protein] dehydratase: fabZ.
(8) trans-Hex-2-enoyl-[acp] => Hexanoyl-[acp]. Hexanoyl-[acp] + NAD+ <=> trans-Hex-2-enoyl-[acp] + NADH + H+ (R04955, EC 1.3.1.9). Catalysed by enoyl-[acyl-carrier protein] reductase I: fabI. Alternatively: Hexanoyl-[acp] + NADP+ <=> trans-Hex-2-enoyl-[acp] + NADPH + H+ (R04956, EC 1.3.1.10). Catalysed by enoyl-[acyl-carrier protein] reductase I: fabI.
(9) Hexanoyl-[acp] + Malonyl-[acyl-carrier protein] => 3-Oxooctanoyl-[acp]. Reaction R04957.
(10) 3-Oxooctanoyl-[acp] => (3R)-3-Hydroxyoctanoyl-[acyl-carrier protein]. (3R)-3-Hydroxyoctanoyl-[acyl-carrier protein] + NADP+ <=> 3-Oxooctanoyl-[acp] + NADPH + H+ (R04536, EC 1.1.1.100). Catalysed by 3-oxoacyl-[acyl-carrier protein] reductase: fabG.
(11) (3R)-3-Hydroxyoctanoyl-[acyl-carrier protein] => trans-Oct-2-enoyl-[acp]. (3R)-3-Hydroxyoctanoyl-[acyl-carrier protein] <=> trans-Oct-2-enoyl-[acp] + H2O (R04537, EC 4.2.1.59). Catalysed by 3-hydroxyacyl-[acyl-carrier-protein] dehydratase: fabZ.
(12) trans-Oct-2-enoyl-[acp] => Octanoyl-[acp]. Octanoyl-[acp] + NAD+ <=> trans-Oct-2-enoyl-[acp] + NADH + H+ (R04958, EC 1.3.1.9). Catalysed by enoyl-[acyl-carrier protein] reductase I: fabI. Alternatively: Octanoyl-[acp] + NADP+ <=> trans-Oct-2-enoyl-[acp] + NADPH + H+ (R04959, EC 1.3.1.10). Catalysed by enoyl-[acyl-carrier protein] reductase I: fabI.
(13) Octanoyl-[acp] + Malonyl-[acyl-carrier protein] => 3-Oxodecanoyl-[acp]. Reaction R04960.
(14) 3-Oxodecanoyl-[acp] => (3R)-3-Hydroxydecanoyl-[acyl-carrier protein]. (3R)-3-Hydroxydecanoyl-[acyl-carrier protein] + NADP+ <=> 3-Oxodecanoyl-[acp] + NADPH (R04534, EC 1.1.1.100). Catalysed by 3-oxoacyl-[acyl-carrier protein] reductase: fabG.
(15) (3R)-3-Hydroxydecanoyl-[acyl-carrier protein] => trans-Dec-2-enoyl-[acp]. (3R)-3-Hydroxydecanoyl-[acyl-carrier protein] <=> trans-Dec-2-enoyl-[acp] + H2O (R04535, EC 4.2.1.59). Catalysed by 3-hydroxyacyl-[acyl-carrier-protein] dehydratase: fabZ.
(16) trans-Dec-2-enoyl-[acp] => Decanoyl-[acp]. Decanoyl-[acp] + NAD+ <=> trans-Dec-2-enoyl-[acp] + NADH + H+ (R04961, EC 1.3.1.9). Catalysed by enoyl-[acyl-carrier protein] reductase I: fabI. Alternatively: Decanoyl-[acp] + NADP+ <=> trans-Dec-2-enoyl-[acp] + NADPH + H+ (R04962, EC 1.3.1.10). Catalysed by enoyl-[acyl-carrier protein] reductase I: fabI.
(17) Decanoyl-[acp] + Malonyl-[acyl-carrier protein] => 3-Oxododecanoyl-[acp]. Reaction R04963.
(18) 3-Oxododecanoyl-[acp] => (3R)-3-Hydroxydodecanoyl-[acyl-carrier protein]. (3R)-3-Hydroxydodecanoyl-[acyl-carrier protein] + NADP+ <=> 3-Oxododecanoyl-[acp] + NADPH + H+ (R04964, EC 1.1.1.100). Catalysed by 3-oxoacyl-[acyl-carrier protein] reductase: fabG.
(19) (3R)-3-Hydroxydodecanoyl-[acyl-carrier protein] => trans-Dodec-2-enoyl-[acp]. (3R)-3-Hydroxydodecanoyl-[acyl-carrier protein] <=> trans-Dodec-2-enoyl-[acp] + H2O (R04965, EC 4.2.1.59). Catalysed by 3-hydroxyacyl-[acyl-carrier-protein] dehydratase: fabZ.
(20) trans-Dodec-2-enoyl-[acp] => Dodecanoyl-[acyl-carrier protein]. Dodecanoyl-[acyl-carrier protein] + NAD+ <=> trans-Dodec-2-enoyl-[acp] + NADH + H+ (R04724, EC 1.3.1.9). Catalysed by enoyl-[acyl-carrier protein] reductase I: fabI. Alternatively: Dodecanoyl-[acyl-carrier protein] + NADP+ <=> trans-Dodec-2-enoyl-[acp] + NADPH + H+ (R04725, EC 1.3.1.10). Catalysed by enoyl-[acyl-carrier protein] reductase I: fabI.
(21) Dodecanoyl-[acyl-carrier protein] + Malonyl-[acyl-carrier protein] => 3-Oxotetradecanoyl-[acp]. Reaction R04726.
(22) 3-Oxotetradecanoyl-[acp] => (3R)-3-Hydroxytetradecanoyl-[acyl-carrier protein]. (3R)-3-Hydroxytetradecanoyl-[acyl-carrier protein] + NADP+ <=> 3-Oxotetradecanoyl-[acp] + NADPH + H+ (R04566, EC 1.1.1.100). Catalysed by 3-oxoacyl-[acyl-carrier protein] reductase: fabG.
(23) (3R)-3-Hydroxytetradecanoyl-[acyl-carrier protein] => trans-Tetradec-2-enoyl-[acp]. (3R)-3-Hydroxytetradecanoyl-[acyl-carrier protein] <=> trans-Tetradec-2-enoyl-[acp] + H2O (R04568, EC 4.2.1.59). Catalysed by 3-hydroxyacyl-[acyl-carrier-protein] dehydratase: fabZ.
(24) trans-Tetradec-2-enoyl-[acp] => Tetradecanoyl-[acp]. Tetradecanoyl-[acp] + NAD+ <=> trans-Tetradec-2-enoyl-[acp] + NADH + H+ (R04966, EC 1.3.1.9). Catalysed by enoyl-[acyl-carrier protein] reductase I: fabI. Alternatively: Tetradecanoyl-[acp] + NADP+ <=> trans-Tetradec-2-enoyl-[acp] + NADPH + H+ (R04967, EC 1.3.1.10). Catalysed by enoyl-[acyl-carrier protein] reductase I: fabI.
(25) Tetradecanoyl-[acp] + Malonyl-[acyl-carrier protein] => 3-Oxohexadecanoyl-[acp]. Reaction R04968.
(26) 3-Oxohexadecanoyl-[acp] => (3R)-3-Hydroxypalmitoyl-[acyl-carrier protein]. (3R)-3-Hydroxypalmitoyl-[acyl-carrier protein] + NADP+ <=> 3-Oxohexadecanoyl-[acp] + NADPH + H+ (R04543, EC 1.1.1.100). Catalysed by 3-oxoacyl-[acyl-carrier protein] reductase: fabG.
(27) (3R)-3-Hydroxypalmitoyl-[acyl-carrier protein] => trans-Hexadec-2-enoyl-[acp]. (3R)-3-Hydroxypalmitoyl-[acyl-carrier protein] <=> trans-Hexadec-2-enoyl-[acp] + H2O (R04544, EC 4.2.1.59). Catalysed by 3-hydroxyacyl-[acyl-carrier-protein] dehydratase: fabZ.
(28) trans-Hexadec-2-enoyl-[acp] => Hexadecanoyl-[acp]. Hexadecanoyl-[acp] + NAD+ <=> trans-Hexadec-2-enoyl-[acp] + NADH + H+ (R04969, EC 1.3.1.9). Catalysed by enoyl-[acyl-carrier protein] reductase I: fabI. Alternatively: Hexadecanoyl-[acp] + NADP+ <=> trans-Hexadec-2-enoyl-[acp] + NADPH + H+ (R04970, EC 1.3.1.10). Catalysed by enoyl-[acyl-carrier protein] reductase I: fabI.

[Further reactions]
- Acetyl-CoA + Malonyl-[acyl-carrier protein] => Acetoacetyl-[acp]. Acetyl-CoA + Malonyl-[acyl-carrier protein] <=> Acetoacetyl-[acp] + CoA + CO2 (R10707, EC 2.3.1.180). Catalysed by 3-oxoacyl-[acyl-carrier-protein] synthase III: fabH (FLA4_02470).
- 3-Oxostearoyl-[acp] => (3R)-3-Hydroxyoctadecanoyl-[acyl-carrier protein]. 3-Oxostearoyl-[acp] + NADPH + H+ <=> (3R)-3-Hydroxyoctadecanoyl-[acyl-carrier protein] + NADP+ (R07763, EC 1.1.1.100). Catalysed by 3-oxoacyl-[acyl-carrier protein] reductase: fabG.
- (3R)-3-Hydroxyoctadecanoyl-[acyl-carrier protein] => (2E)-Octadecenoyl-[acp]. (3R)-3-Hydroxyoctadecanoyl-[acyl-carrier protein] <=> (2E)-Octadecenoyl-[acp] + H2O (R07764, EC 2.3.1.-, 4.2.1.-). Catalysed by 3-hydroxyacyl-[acyl-carrier-protein] dehydratase: fabZ.
- (2E)-Octadecenoyl-[acp] => Octadecanoyl-[acyl-carrier protein]. (2E)-Octadecenoyl-[acp] + NADH + H+ <=> Octadecanoyl-[acyl-carrier protein] + NAD+ (R07765, EC 1.3.1.9). Catalysed by enoyl-[acyl-carrier protein] reductase I: fabI.

[Modules complete in this genome]
- Fatty acid biosynthesis, elongation (M00083)
